Fatty acid synthesis in Escherichia coli O25b H4 ST131 str EC958
Subsystem of AGORA2 Escherichia coli O25b H4 ST131 str EC958, a genome-scale metabolic model of Escherichia coli O25b H4 ST131 str EC958, version 2.01. It holds 127 reactions and 13 genes.

reaction | equation | compartment | EC | gene rule | PMID
2-methylpropionyl-ACPmalonyl-[acyl-carrier-protein] C-acyltransferase (decarboxylating) | 2-methylpropionyl-ACP,isobutyryl-ACP + proton + Malonyl-[acyl-carrier protein] => 4-methyl-3-oxo-pentanoyl-ACP + acyl carrier protein + Carbon dioxide | cytosol | 2.3.1.41 | EC958_RS06020 and EC958_RS06040 | -
4-methyl-3-oxo-pentanoyl-ACPNADP+ oxidoreductase | 4-methyl-3-oxo-pentanoyl-ACP + proton + Nicotinamide adenine dinucleotide phosphate - reduced <=> 4-methyl-3-hydroxy-pentanoyl-ACP + Nicotinamide adenine dinucleotide phosphate | cytosol | 1.1.1.100 | EC958_RS03625 or EC958_RS02905 or EC958_RS24230 or EC958_RS06030 | -
3-methylbutanoyl-ACPmalonyl-[acyl-carrier-protein] C-acyltransferase (decarboxylating) | 3-methylbutanoyl-ACP,isovaleryl-ACP + proton + Malonyl-[acyl-carrier protein] => 5-methyl-3-oxo-hexanoyl-ACP + acyl carrier protein + Carbon dioxide | cytosol | 2.3.1.41 | EC958_RS06020 and EC958_RS06040 | -
5-methyl-3-oxo-hexanoyl-ACPNADP+ oxidoreductase | 5-methyl-3-oxo-hexanoyl-ACP + proton + Nicotinamide adenine dinucleotide phosphate - reduced <=> 5-methyl-3-hydroxy-hexanoyl-ACP + Nicotinamide adenine dinucleotide phosphate | cytosol | 1.1.1.100 | EC958_RS02905 or EC958_RS24230 or EC958_RS06030 or EC958_RS03625 | -
5-methyl-3-hydroxy-hexanoyl-ACP hydro-lyase | 5-methyl-3-hydroxy-hexanoyl-ACP => 5-methyl-trans-hex-2-enoyl-ACP + Water | cytosol | 4.2.1.59 | - | -
5-methyl-trans-hex-2-enoyl-ACPNAD+ oxidoreductase (A-specific) | 5-methyl-trans-hex-2-enoyl-ACP + proton + Nicotinamide adenine dinucleotide - reduced => 5-methyl-hexanoyl-ACP + Nicotinamide adenine dinucleotide | cytosol | 1.3.1.9 | EC958_RS07830 | -
5-methyl-hexanoyl-ACPmalonyl-[acyl-carrier-protein] C-acyltransferase (decarboxylating) | 5-methyl-hexanoyl-ACP + proton + Malonyl-[acyl-carrier protein] => 7-methyl-3-oxo-octanoyl-ACP + acyl carrier protein + Carbon dioxide | cytosol | 2.3.1.41 | EC958_RS06040 and EC958_RS06020 | -
7-methyl-3-oxo-octanoyl-ACPNADP+ oxidoreductase | 7-methyl-3-oxo-octanoyl-ACP + proton + Nicotinamide adenine dinucleotide phosphate - reduced <=> 7-methyl-3-hydroxy-octanoyl-ACP + Nicotinamide adenine dinucleotide phosphate | cytosol | 1.1.1.100 | EC958_RS03625 or EC958_RS06030 or EC958_RS24230 or EC958_RS02905 | -
7-methyl-3-hydroxy-octanoyl-ACP hydro-lyase | 7-methyl-3-hydroxy-octanoyl-ACP => 7-methyl-trans-oct-2-enoyl-ACP + Water | cytosol | 4.2.1.59 | - | -
7-methyl-trans-oct-2-enoyl-ACPNAD+ oxidoreductase (A-specific) | 7-methyl-trans-oct-2-enoyl-ACP + proton + Nicotinamide adenine dinucleotide - reduced => 7-methyl-octanoyl-ACP + Nicotinamide adenine dinucleotide | cytosol | 1.3.1.9 | EC958_RS07830 | -
7-methyl-octanoyl-ACPmalonyl-[acyl-carrier-protein] C-acyltransferase (decarboxylating) | 7-methyl-octanoyl-ACP + proton + Malonyl-[acyl-carrier protein] => 9-methyl-3-oxo-decanoyl-ACP + acyl carrier protein + Carbon dioxide | cytosol | 2.3.1.41 | EC958_RS06040 and EC958_RS06020 | -
9-methyl-3-oxo-decanoyl-ACPNADP+ oxidoreductase | 9-methyl-3-oxo-decanoyl-ACP + proton + Nicotinamide adenine dinucleotide phosphate - reduced <=> 9-methyl-3-hydroxy-decanoyl-ACP + Nicotinamide adenine dinucleotide phosphate | cytosol | 1.1.1.100 | EC958_RS03625 or EC958_RS06030 or EC958_RS02905 or EC958_RS24230 | -
9-methyl-3-hydroxy-decanoyl-ACP hydro-lyase | 9-methyl-3-hydroxy-decanoyl-ACP => 9-methyl-trans-dec-2-enoyl-ACP + Water | cytosol | 4.2.1.59 | - | -
9-methyl-trans-dec-2-enoyl-ACPNAD+ oxidoreductase (A-specific) | 9-methyl-trans-dec-2-enoyl-ACP + proton + Nicotinamide adenine dinucleotide - reduced => 9-methyl-decanoyl-ACP + Nicotinamide adenine dinucleotide | cytosol | 1.3.1.9 | EC958_RS07830 | -
9-methyl-decanoyl-ACPmalonyl-[acyl-carrier-protein] C-acyltransferase (decarboxylating) | 9-methyl-decanoyl-ACP + proton + Malonyl-[acyl-carrier protein] => 11-methyl-3-oxo-dodecanoyl-ACP + acyl carrier protein + Carbon dioxide | cytosol | 2.3.1.41 | EC958_RS06020 and EC958_RS06040 | -
11-methyl-3-oxo-dodecanoyl-ACPNADP+ oxidoreductase | 11-methyl-3-oxo-dodecanoyl-ACP + proton + Nicotinamide adenine dinucleotide phosphate - reduced <=> 11-methyl-3-hydroxy-dodecanoyl-ACP + Nicotinamide adenine dinucleotide phosphate | cytosol | 1.1.1.100 | EC958_RS03625 or EC958_RS06030 or EC958_RS24230 or EC958_RS02905 | -
11-methyl-3-hydroxy-dodecanoyl-ACP hydro-lyase | 11-methyl-3-hydroxy-dodecanoyl-ACP => 11-methyl-trans-dodec-2-enoyl-ACP + Water | cytosol | 4.2.1.59 | - | -
11-methyl-trans-dodec-2-enoyl-ACPNAD+ oxidoreductase (A-specific) | 11-methyl-trans-dodec-2-enoyl-ACP + proton + Nicotinamide adenine dinucleotide - reduced => 11-methyl-dodecanoyl-ACP + Nicotinamide adenine dinucleotide | cytosol | 1.3.1.9 | EC958_RS07830 | -
11-methyl-dodecanoyl-ACPmalonyl-[acyl-carrier-protein] C-acyltransferase (decarboxylating) | 11-methyl-dodecanoyl-ACP + proton + Malonyl-[acyl-carrier protein] => 13-methyl-3-oxo-tetra-decanoyl-ACP + acyl carrier protein + Carbon dioxide | cytosol | 2.3.1.41 | EC958_RS06040 and EC958_RS06020 | -
13-methyl-3-oxo-tetra-decanoyl-ACPNADP+ oxidoreductase | 13-methyl-3-oxo-tetra-decanoyl-ACP + proton + Nicotinamide adenine dinucleotide phosphate - reduced <=> 13-methyl-3-hydroxy-tetra-decanoyl-ACP + Nicotinamide adenine dinucleotide phosphate | cytosol | 1.1.1.100 | EC958_RS02905 or EC958_RS24230 or EC958_RS06030 or EC958_RS03625 | -
13-methyl-3-hydroxy-tetra-decanoyl-ACP hydro-lyase | 13-methyl-3-hydroxy-tetra-decanoyl-ACP => 13-methyl-trans-tetra-dec-2-enoyl-ACP + Water | cytosol | 4.2.1.59 | - | -
13-methyl-trans-tetra-dec-2-enoyl-ACPNAD+ oxidoreductase (A-specific) | 13-methyl-trans-tetra-dec-2-enoyl-ACP + proton + Nicotinamide adenine dinucleotide - reduced => 13-methyl-tetra-decanoyl-ACP + Nicotinamide adenine dinucleotide | cytosol | 1.3.1.9 | EC958_RS07830 | -
13-methyl-tetra-decanoyl-ACPmalonyl-[acyl-carrier-protein] C-acyltransferase (decarboxylating) | 13-methyl-tetra-decanoyl-ACP + proton + Malonyl-[acyl-carrier protein] => 15-methyl-3-oxo-hexa-decanoyl-ACP + acyl carrier protein + Carbon dioxide | cytosol | 2.3.1.41 | EC958_RS06020 and EC958_RS06040 | -
15-methyl-3-oxo-hexa-decanoyl-ACPNADP+ oxidoreductase | 15-methyl-3-oxo-hexa-decanoyl-ACP + proton + Nicotinamide adenine dinucleotide phosphate - reduced <=> 15-methyl-3-hydroxy-hexa-decanoyl-ACP + Nicotinamide adenine dinucleotide phosphate | cytosol | 1.1.1.100 | EC958_RS03625 or EC958_RS06030 or EC958_RS02905 or EC958_RS24230 | -
15-methyl-3-hydroxy-hexa-decanoyl-ACP hydro-lyase | 15-methyl-3-hydroxy-hexa-decanoyl-ACP => 15-methyl-trans-hexa-dec-2-enoyl-ACP + Water | cytosol | 4.2.1.59 | - | -
15-methyl-trans-hexa-dec-2-enoyl-ACPNAD+ oxidoreductase (A-specific) | 15-methyl-trans-hexa-dec-2-enoyl-ACP + proton + Nicotinamide adenine dinucleotide - reduced => 15-methyl-hexa-decanoyl-ACP + Nicotinamide adenine dinucleotide | cytosol | 1.3.1.9 | EC958_RS07830 | -
4-methyl-3-oxo-hexanoyl-ACPmalonyl-[acyl-carrier-protein] C-acyltransferase (decarboxylating) | 2-methylbutanoyl-ACP,2-methylbutyryl-ACP + proton + Malonyl-[acyl-carrier protein] => 4-methyl-3-oxo-hexanoyl-ACP + acyl carrier protein + Carbon dioxide | cytosol | 2.3.1.41 | EC958_RS06020 and EC958_RS06040 | -
4-methyl-3-oxo-hexanoyl-ACPNADP+ oxidoreductase | 4-methyl-3-oxo-hexanoyl-ACP + proton + Nicotinamide adenine dinucleotide phosphate - reduced <=> 4-methyl-3-hydroxy-hexanoyl-ACP + Nicotinamide adenine dinucleotide phosphate | cytosol | 1.1.1.100 | EC958_RS06030 or EC958_RS24230 or EC958_RS02905 or EC958_RS03625 | -
4-methyl-3-hydroxy-hexanoyl-ACP hydro-lyase | 4-methyl-3-hydroxy-hexanoyl-ACP => 4-methyl-trans-hex-2-enoyl-ACP + Water | cytosol | 4.2.1.59 | - | -
4-methyl-trans-hex-2-enoyl-ACPNAD+ oxidoreductase (A-specific) | 4-methyl-trans-hex-2-enoyl-ACP + proton + Nicotinamide adenine dinucleotide - reduced => 4-methyl-hexanoyl-ACP + Nicotinamide adenine dinucleotide | cytosol | 1.3.1.9 | EC958_RS07830 | -
4-methyl-hexanoyl-ACPmalonyl-[acyl-carrier-protein] C-acyltransferase (decarboxylating) | 4-methyl-hexanoyl-ACP + proton + Malonyl-[acyl-carrier protein] => 6-methyl-3-oxo-octanoyl-ACP + acyl carrier protein + Carbon dioxide | cytosol | 2.3.1.41 | EC958_RS06020 and EC958_RS06040 | -
6-methyl-3-oxo-octanoyl-ACPNADP+ oxidoreductase | 6-methyl-3-oxo-octanoyl-ACP + proton + Nicotinamide adenine dinucleotide phosphate - reduced <=> 6-methyl-3-hydroxy-octanoyl-ACP + Nicotinamide adenine dinucleotide phosphate | cytosol | 1.1.1.100 | EC958_RS02905 or EC958_RS24230 or EC958_RS06030 or EC958_RS03625 | -
6-methyl-3-hydroxy-octanoyl-ACP hydro-lyase | 6-methyl-3-hydroxy-octanoyl-ACP => 6-methyl-trans-oct-2-enoyl-ACP + Water | cytosol | 4.2.1.59 | - | -
6-methyl-trans-oct-2-enoyl-ACPNAD+ oxidoreductase (A-specific) | 6-methyl-trans-oct-2-enoyl-ACP + proton + Nicotinamide adenine dinucleotide - reduced => 6-methyl-octanoyl-ACP + Nicotinamide adenine dinucleotide | cytosol | 1.3.1.9 | EC958_RS07830 | -
6-methyl-octanoyl-ACPmalonyl-[acyl-carrier-protein] C-acyltransferase (decarboxylating) | 6-methyl-octanoyl-ACP + proton + Malonyl-[acyl-carrier protein] => 8-methyl-3-oxo-decanoyl-ACP + acyl carrier protein + Carbon dioxide | cytosol | 2.3.1.41 | EC958_RS06040 and EC958_RS06020 | -
8-methyl-3-oxo-decanoyl-ACPNADP+ oxidoreductase | 8-methyl-3-oxo-decanoyl-ACP + proton + Nicotinamide adenine dinucleotide phosphate - reduced <=> 8-methyl-3-hydroxy-decanoyl-ACP + Nicotinamide adenine dinucleotide phosphate | cytosol | 1.1.1.100 | EC958_RS06030 or EC958_RS02905 or EC958_RS24230 or EC958_RS03625 | -
8-methyl-3-hydroxy-decanoyl-ACP hydro-lyase | 8-methyl-3-hydroxy-decanoyl-ACP => 8-methyl-trans-dec-2-enoyl-ACP + Water | cytosol | 4.2.1.59 | - | -
8-methyl-trans-dec-2-enoyl-ACPNAD+ oxidoreductase (A-specific) | 8-methyl-trans-dec-2-enoyl-ACP + proton + Nicotinamide adenine dinucleotide - reduced => 8-methyl-decanoyl-ACP + Nicotinamide adenine dinucleotide | cytosol | 1.3.1.9 | EC958_RS07830 | -
8-methyl-decanoyl-ACPmalonyl-[acyl-carrier-protein] C-acyltransferase (decarboxylating) | 8-methyl-decanoyl-ACP + proton + Malonyl-[acyl-carrier protein] => 10-methyl-3-oxo-dodecanoyl-ACP + acyl carrier protein + Carbon dioxide | cytosol | 2.3.1.41 | EC958_RS06020 and EC958_RS06040 | -
10-methyl-3-oxo-dodecanoyl-ACPNADP+ oxidoreductase | 10-methyl-3-oxo-dodecanoyl-ACP + proton + Nicotinamide adenine dinucleotide phosphate - reduced <=> 10-methyl-3-hydroxy-dodecanoyl-ACP + Nicotinamide adenine dinucleotide phosphate | cytosol | 1.1.1.100 | EC958_RS03625 or EC958_RS24230 or EC958_RS02905 or EC958_RS06030 | -
10-methyl-3-hydroxy-dodecanoyl-ACP hydro-lyase | 10-methyl-3-hydroxy-dodecanoyl-ACP => 10-methyl-trans-dodec-2-enoyl-ACP + Water | cytosol | 4.2.1.59 | - | -
10-methyl-trans-dodec-2-enoyl-ACPNAD+ oxidoreductase (A-specific) | 10-methyl-trans-dodec-2-enoyl-ACP + proton + Nicotinamide adenine dinucleotide - reduced => 10-methyl-dodecanoyl-ACP + Nicotinamide adenine dinucleotide | cytosol | 1.3.1.9 | EC958_RS07830 | -
10-methyl-dodecanoyl-ACPmalonyl-[acyl-carrier-protein] C-acyltransferase (decarboxylating) | 10-methyl-dodecanoyl-ACP + proton + Malonyl-[acyl-carrier protein] => 12-methyl-3-oxo-tetra-decanoyl-ACP + acyl carrier protein + Carbon dioxide | cytosol | 2.3.1.41 | EC958_RS06020 and EC958_RS06040 | -
12-methyl-3-oxo-tetra-decanoyl-ACPNADP+ oxidoreductase | 12-methyl-3-oxo-tetra-decanoyl-ACP + proton + Nicotinamide adenine dinucleotide phosphate - reduced <=> 12-methyl-3-hydroxy-tetra-decanoyl-ACP + Nicotinamide adenine dinucleotide phosphate | cytosol | 1.1.1.100 | EC958_RS03625 or EC958_RS06030 or EC958_RS02905 or EC958_RS24230 | -
12-methyl-3-hydroxy-tetra-decanoyl-ACP hydro-lyase | 12-methyl-3-hydroxy-tetra-decanoyl-ACP => 12-methyl-trans-tetra-dec-2-enoyl-ACP + Water | cytosol | 4.2.1.59 | - | -
12-methyl-trans-tetra-dec-2-enoyl-ACPNAD+ oxidoreductase (A-specific) | 12-methyl-trans-tetra-dec-2-enoyl-ACP + proton + Nicotinamide adenine dinucleotide - reduced => 12-methyl-tetra-decanoyl-ACP + Nicotinamide adenine dinucleotide | cytosol | 1.3.1.9 | EC958_RS07830 | -
12-methyl-tetra-decanoyl-ACPmalonyl-[acyl-carrier-protein] C-acyltransferase (decarboxylating) | 12-methyl-tetra-decanoyl-ACP + proton + Malonyl-[acyl-carrier protein] => 14-methyl-3-oxo-hexa-decanoyl-ACP + acyl carrier protein + Carbon dioxide | cytosol | 2.3.1.41 | EC958_RS06020 and EC958_RS06040 | -
14-methyl-3-oxo-hexa-decanoyl-ACPNADP+ oxidoreductase | 14-methyl-3-oxo-hexa-decanoyl-ACP + proton + Nicotinamide adenine dinucleotide phosphate - reduced <=> 14-methyl-3-hydroxy-hexa-decanoyl-ACP + Nicotinamide adenine dinucleotide phosphate | cytosol | 1.1.1.100 | EC958_RS06030 or EC958_RS02905 or EC958_RS24230 or EC958_RS03625 | -
14-methyl-3-hydroxy-hexa-decanoyl-ACP hydro-lyase | 14-methyl-3-hydroxy-hexa-decanoyl-ACP => 14-methyl-trans-hexa-dec-2-enoyl-ACP + Water | cytosol | 4.2.1.59 | - | -
14-methyl-trans-hexa-dec-2-enoyl-ACPNAD+ oxidoreductase (A-specific) | 14-methyl-trans-hexa-dec-2-enoyl-ACP + proton + Nicotinamide adenine dinucleotide - reduced => 14-methyl-hexa-decanoyl-ACP + Nicotinamide adenine dinucleotide | cytosol | 1.3.1.9 | EC958_RS07830 | -
10-methyl-trans-undec-2-enoyl-ACPNAD+ oxidoreductase (A-specific) | 10-methyl-trans-undec-2-enoyl-ACP + proton + Nicotinamide adenine dinucleotide - reduced => 10-methyl-undecanoyl-ACP + Nicotinamide adenine dinucleotide | cytosol | 1.3.1.9 | EC958_RS07830 | -
10-methyl-undecanoyl-ACPmalonyl-[acyl-carrier-protein] C-acyltransferase (decarboxylating) | 10-methyl-undecanoyl-ACP + proton + Malonyl-[acyl-carrier protein] => 12-methyl-3-oxo-tridecanoyl-ACP + acyl carrier protein + Carbon dioxide | cytosol | 2.3.1.41 | EC958_RS06040 and EC958_RS06020 | -
12-methyl-3-oxo-tridecanoyl-ACPNADP+ oxidoreductase | 12-methyl-3-oxo-tridecanoyl-ACP + proton + Nicotinamide adenine dinucleotide phosphate - reduced <=> 12-methyl-3-hydroxy-tridecanoyl-ACP + Nicotinamide adenine dinucleotide phosphate | cytosol | 1.1.1.100 | EC958_RS03625 or EC958_RS02905 or EC958_RS24230 or EC958_RS06030 | -
12-methyl-trans-tridec-2-enoyl-ACPNAD+ oxidoreductase (A-specific) | 12-methyl-trans-tridec-2-enoyl-ACP + proton + Nicotinamide adenine dinucleotide - reduced => 12-methyl-tridecanoyl-ACP + Nicotinamide adenine dinucleotide | cytosol | 1.3.1.9 | EC958_RS07830 | -
12-methyl-tridecanoyl-ACPmalonyl-[acyl-carrier-protein] C-acyltransferase (decarboxylating) | 12-methyl-tridecanoyl-ACP + proton + Malonyl-[acyl-carrier protein] => 14-methyl-3-oxo-pentadecanoyl-ACP + acyl carrier protein + Carbon dioxide | cytosol | 2.3.1.41 | EC958_RS06020 and EC958_RS06040 | -
14-methyl-3-oxo-pentadecanoyl-ACPNADP+ oxidoreductase | 14-methyl-3-oxo-pentadecanoyl-ACP + proton + Nicotinamide adenine dinucleotide phosphate - reduced <=> 14-methyl-3-hydroxy-pentadecanoyl-ACP + Nicotinamide adenine dinucleotide phosphate | cytosol | 1.1.1.100 | EC958_RS03625 or EC958_RS24230 or EC958_RS02905 or EC958_RS06030 | -
14-methyl-trans-pentadec-2-enoyl-ACPNAD+ oxidoreductase (A-specific) | 14-methyl-trans-pentadec-2-enoyl-ACP + proton + Nicotinamide adenine dinucleotide - reduced => 14-methyl-pentadecanoyl-ACP + Nicotinamide adenine dinucleotide | cytosol | 1.3.1.9 | EC958_RS07830 | -
4-methyl-trans-pent-2-enoyl-ACPNAD+ oxidoreductase (A-specific) | 4-methyl-trans-pent-2-enoyl-ACP + proton + Nicotinamide adenine dinucleotide - reduced => 4-methyl-pentanoyl-ACP + Nicotinamide adenine dinucleotide | cytosol | 1.3.1.9 | EC958_RS07830 | -
4-methyl-pentanoyl-ACPmalonyl-[acyl-carrier-protein] C-acyltransferase (decarboxylating) | 4-methyl-pentanoyl-ACP + proton + Malonyl-[acyl-carrier protein] => 6-methyl-3-oxo-heptanoyl-ACP + acyl carrier protein + Carbon dioxide | cytosol | 2.3.1.41 | EC958_RS06040 and EC958_RS06020 | -
6-methyl-3-oxo-heptanoyl-ACPNADP+ oxidoreductase | 6-methyl-3-oxo-heptanoyl-ACP + proton + Nicotinamide adenine dinucleotide phosphate - reduced <=> 6-methyl-3-hydroxy-heptanoyl-ACP + Nicotinamide adenine dinucleotide phosphate | cytosol | 1.1.1.100 | EC958_RS03625 or EC958_RS02905 or EC958_RS24230 or EC958_RS06030 | -
6-methyl-trans-hept-2-enoyl-ACPNAD+ oxidoreductase (A-specific) | 6-methyl-trans-hept-2-enoyl-ACP + proton + Nicotinamide adenine dinucleotide - reduced => 6-methyl-heptanoyl-ACP + Nicotinamide adenine dinucleotide | cytosol | 1.3.1.9 | EC958_RS07830 | -
6-methyl-heptanoyl-ACPmalonyl-[acyl-carrier-protein] C-acyltransferase (decarboxylating) | 6-methyl-heptanoyl-ACP + proton + Malonyl-[acyl-carrier protein] => 8-methyl-3-oxo-nonanoyl-ACP + acyl carrier protein + Carbon dioxide | cytosol | 2.3.1.41 | EC958_RS06040 and EC958_RS06020 | -
8-methyl-3-oxo-nonanoyl-ACPNADP+ oxidoreductase | 8-methyl-3-oxo-nonanoyl-ACP + proton + Nicotinamide adenine dinucleotide phosphate - reduced <=> 8-methyl-3-hydroxy-nonanoyl-ACP + Nicotinamide adenine dinucleotide phosphate | cytosol | 1.1.1.100 | EC958_RS03625 or EC958_RS02905 or EC958_RS24230 or EC958_RS06030 | -
8-methyl-trans-non-2-enoyl-ACPNAD+ oxidoreductase (A-specific) | 8-methyl-trans-non-2-enoyl-ACP + proton + Nicotinamide adenine dinucleotide - reduced => 8-methyl-nonanoyl-ACP + Nicotinamide adenine dinucleotide | cytosol | 1.3.1.9 | EC958_RS07830 | -
8-methyl-nonanoyl-ACPmalonyl-[acyl-carrier-protein] C-acyltransferase (decarboxylating) | 8-methyl-nonanoyl-ACP + proton + Malonyl-[acyl-carrier protein] => 10-methyl-3-oxo-undecanoyl-ACP + acyl carrier protein + Carbon dioxide | cytosol | 2.3.1.41 | EC958_RS06020 and EC958_RS06040 | -
10-methyl-3-oxo-undecanoyl-ACPNADP+ oxidoreductase | 10-methyl-3-oxo-undecanoyl-ACP + proton + Nicotinamide adenine dinucleotide phosphate - reduced <=> 10-methyl-3-hydroxy-undecanoyl-ACP + Nicotinamide adenine dinucleotide phosphate | cytosol | 1.1.1.100 | EC958_RS06030 or EC958_RS24230 or EC958_RS02905 or EC958_RS03625 | -
3-hydroxyacyl-CoA dehydratase (3-hydroxyisobutyryl-CoA) | 2-Methylprop-2-enoyl-CoA + Water => (S)-3-Hydroxyisobutyryl-CoA | cytosol | 4.2.1.17 | EC958_RS22140 or EC958_RS13525 | -
3-hydroxyacyl-CoA ((R)-3-hydroxybutanoyl-CoA) | (R)-3-hydroxybutanoyl-CoA(4-) <=> crotonoyl-CoA(4-) + Water | cytosol | 4.2.1.55 | EC958_RS23265 or EC958_RS24220 | -
3-hydroxyacyl-CoA dehydratase (3-hydroxybutanoyl-CoA) | (S)-3-hydroxybutanoyl-CoA(4-) <=> crotonoyl-CoA(4-) + Water | cytosol | 4.2.1.17 | EC958_RS13525 or EC958_RS22140 | -
2-Methylprop-2-enoyl-CoA (2-Methylbut-2-enoyl-CoA) | 2-methylcrotonoyl-CoA(4-) + Water <=> (2S,3S)-3-hydroxy-2-methylbutanoyl-CoA(4-) | cytosol | 4.2.1.17 | EC958_RS13525 or EC958_RS22140 | -
3-hydroxyacyl-CoA dehydrogenase (2-Methylacetoacetyl-CoA) | (2S,3S)-3-hydroxy-2-methylbutanoyl-CoA(4-) + Nicotinamide adenine dinucleotide <=> 2-methylacetoacetyl-CoA(4-) + proton + Nicotinamide adenine dinucleotide - reduced | cytosol | 1.1.1.35 | unknown gene and (EC958_RS22140 or EC958_RS13525) | -
Fatty-Acid- Coenzyme A Ligase (Tetradecanoate) | ATP + Coenzyme A + tetradecanoate (n-C14:0) => AMP + Diphosphate + Tetradecanoyl-CoA (n-C14:0CoA) | cytosol | 6.2.1.3 | EC958_RS09895 | -
C160 Fatty Acid Activation | ATP + Coenzyme A + Hexadecanoate (n-C16:0) => AMP + Palmitoyl-CoA (n-C16:0CoA) + Diphosphate | cytosol | 6.2.1.3 | EC958_RS09895 | -
Fatty-Acid- Coenzyme A Ligase (Hexadecenoate) | ATP + Coenzyme A + Hexadecenoate (n-C16:1) <=> AMP + Hexadecenoyl-CoA (n-C16:1CoA) + Diphosphate | cytosol | - | EC958_RS09895 | -
C180 Fatty Acid Activation | ATP + Coenzyme A + octadecanoate (n-C18:0) => AMP + Diphosphate + Stearoyl-CoA (n-C18:0CoA) | cytosol | 6.2.1.3 | EC958_RS09895 | -
C181 Fatty Acid Activation | ATP + Coenzyme A + octadecenoate (n-C18:1) => AMP + Octadecenoyl-CoA (n-C18:1CoA) + Diphosphate | cytosol | 6.2.1.3 | EC958_RS09895 | -
fatty-acid--CoA ligase (ANTEISO15) | ATP + Coenzyme A + Fatty acid (Anteiso-C15:0) <=> fa4coa,Anteiso-C15:0 CoA Anteisopentadecanoyl-CoA + AMP + Diphosphate | cytosol | 6.2.1.3 | EC958_RS09895 | -
fatty-acid--CoA ligase (ANTEISO17) | ATP + Coenzyme A + Fatty acid (Anteiso-C17:0) <=> fa12coa,Anteiso-C17:0 CoA Anteisoheptadecanoyl-CoA + AMP + Diphosphate | cytosol | 6.2.1.3 | EC958_RS09895 | -
fatty-acid--CoA ligase (ISO14) | ATP + Coenzyme A + Fatty acid (Iso-C14:0) <=> AMP + fa1coa,Iso-C14:0 CoA Isotetradecanoyl-CoA + Diphosphate | cytosol | 6.2.1.3 | EC958_RS09895 | -
fatty-acid--CoA ligase (ISO15) | ATP + Coenzyme A + Fatty acid (Iso-C15:0) <=> AMP + fa3coa,Iso-C15:0 CoA Isopentadecanoyl-CoA + Diphosphate | cytosol | 6.2.1.3 | EC958_RS09895 | -
fatty-acid--CoA ligase (ISO16) | ATP + Coenzyme A + Fatty acid (iso-C16:0) <=> AMP + fa6coa,Iso-C16:0 CoA Isohexadecanoyl-CoA + Diphosphate | cytosol | 6.2.1.3 | EC958_RS09895 | -
fatty-acid--CoA ligase (ISO17) | ATP + Coenzyme A + Fatty acid (Iso-C17:0) <=> AMP + fa11coa, Iso-C17:0 CoA Isoheptadecanoyl-CoA + Diphosphate | cytosol | 6.2.1.3 | EC958_RS09895 | -
3-hydroxyacyl-CoA dehydrogenase (acetoacetyl-CoA) | Acetoacetyl-CoA + proton + Nicotinamide adenine dinucleotide - reduced <=> (S)-3-hydroxybutanoyl-CoA(4-) + Nicotinamide adenine dinucleotide | cytosol | 1.1.1.35 | (EC958_RS13525 or EC958_RS22140) and unknown gene | -
3-hydroxyacyl-CoA dehydrogenase (3-oxohexanoyl-CoA) | 3-Oxohexanoyl-CoA + proton + Nicotinamide adenine dinucleotide - reduced <=> (S)-3-Hydroxyhexanoyl-CoA + Nicotinamide adenine dinucleotide | cytosol | 1.1.1.35 | (EC958_RS13525 or EC958_RS22140) and unknown gene | -
3-hydroxyacyl-CoA dehydrogenase (3-oxooctanoyl-CoA) | 3-Oxooctanoyl-CoA + proton + Nicotinamide adenine dinucleotide - reduced <=> (S)-3-Hydroxyoctanoyl-CoA + Nicotinamide adenine dinucleotide | cytosol | 1.1.1.35 | (EC958_RS13525 or EC958_RS22140) and unknown gene | -
3-hydroxyacyl-CoA dehydratase (3-hydroxyoctanoyl-CoA) | (S)-3-Hydroxyoctanoyl-CoA <=> Water + trans-Oct-2-enoyl-CoA | cytosol | 4.2.1.17 | EC958_RS22140 or EC958_RS13525 | -
3-hydroxyacyl-CoA dehydrogenase (3-oxodecanoyl-CoA) | 3-Oxodecanoyl-CoA + proton + Nicotinamide adenine dinucleotide - reduced <=> (S)-3-Hydroxydecanoyl-CoA + Nicotinamide adenine dinucleotide | cytosol | 1.1.1.35 | unknown gene and (EC958_RS13525 or EC958_RS22140) | -
3-hydroxyacyl-CoA dehydratase (3-hydroxydecanoyl-CoA) | (S)-3-Hydroxydecanoyl-CoA <=> trans-Dec-2-enoyl-CoA + Water | cytosol | 4.2.1.17 | EC958_RS13525 or EC958_RS22140 | -
3-hydroxyacyl-CoA dehydrogenase (3-oxododecanoyl-CoA) | 3-Oxododecanoyl-CoA + proton + Nicotinamide adenine dinucleotide - reduced <=> (S)-3-Hydroxydodecanoyl-CoA + Nicotinamide adenine dinucleotide | cytosol | 1.1.1.35 | unknown gene and (EC958_RS13525 or EC958_RS22140) | -
3-hydroxyacyl-CoA dehydratase (3-hydroxydodecanoyl-CoA) | (S)-3-Hydroxydodecanoyl-CoA <=> trans-Dodec-2-enoyl-CoA + Water | cytosol | 4.2.1.17 | EC958_RS22140 or EC958_RS13525 | -
3-hydroxyacyl-CoA dehydrogenase (3-oxotetradecanoyl-CoA) | 3-Oxotetradecanoyl-CoA + proton + Nicotinamide adenine dinucleotide - reduced <=> (S)-3-Hydroxytetradecanoyl-CoA + Nicotinamide adenine dinucleotide | cytosol | 1.1.1.35 | (EC958_RS13525 or EC958_RS22140) and unknown gene | -
3-hydroxyacyl-CoA dehydratase (3-hydroxytetradecanoyl-CoA) | (S)-3-Hydroxytetradecanoyl-CoA <=> Water + trans-Tetradec-2-enoyl-CoA | cytosol | 4.2.1.17 | EC958_RS13525 or EC958_RS22140 | -
3-hydroxyacyl-CoA dehydrogenase (3-oxohexadecanoyl-CoA) | 3-oxopalmitoyl-CoA(4-) + proton + Nicotinamide adenine dinucleotide - reduced <=> (S)-3-Hydroxyhexadecanoyl-CoA + Nicotinamide adenine dinucleotide | cytosol | 1.1.1.35 | unknown gene and (EC958_RS22140 or EC958_RS13525) | -
3-hydroxyacyl-CoA dehydratase (3-hydroxyhexadecanoyl-CoA) | (S)-3-Hydroxyhexadecanoyl-CoA <=> Water + trans-Hexadec-2-enoyl-CoA | cytosol | 4.2.1.17 | EC958_RS13525 or EC958_RS22140 | -
3-hydroxyadipyl-CoA dehydrogenase (NADH) | (3S)-3-Hydroxyadipyl-CoA + Nicotinamide adenine dinucleotide => proton + Nicotinamide adenine dinucleotide - reduced + 3-Oxoadipyl-CoA | cytosol | 1.1.1.35 | (EC958_RS13525 or EC958_RS22140) and unknown gene | -
beta-ketoacyl-ACP synthase | Acetyl-ACP + proton + Malonyl-[acyl-carrier protein] => acyl carrier protein + Acetoacetyl-ACP + Carbon dioxide | cytosol | 2.3.1.41 | (EC958_RS06040 and EC958_RS06020) or EC958_RS13440 | -
3-oxoacyl-[acyl-carrier-protein] reductase (n-C4:0) | Acetoacetyl-ACP + proton + Nicotinamide adenine dinucleotide phosphate - reduced <=> (3R)-3-Hydroxyacyl-[acyl-carrier protein] + Nicotinamide adenine dinucleotide phosphate | cytosol | 1.1.1.100 | EC958_RS03625 or EC958_RS06030 or EC958_RS02905 or EC958_RS24230 | -
3-hydroxyacyl-[acyl-carrier-protein] dehydratase (n-C4:0) | (3R)-3-Hydroxyacyl-[acyl-carrier protein] => But-2-enoyl-[acyl-carrier protein] + Water | cytosol | 4.2.1.59 | - | -
enoyl-[acyl-carrier-protein] reductase (NADH) (n-C4:0) | But-2-enoyl-[acyl-carrier protein] + proton + Nicotinamide adenine dinucleotide - reduced => Butyryl-ACP (n-C4:0ACP) + Nicotinamide adenine dinucleotide | cytosol | 1.3.1.9 | EC958_RS07830 | -
3-oxoacyl-[acyl-carrier-protein] synthase (n-C6:0) | Butyryl-ACP (n-C4:0ACP) + proton + Malonyl-[acyl-carrier protein] => 3-Oxohexanoyl-[acyl-carrier protein] + acyl carrier protein + Carbon dioxide | cytosol | 2.3.1.41 | (EC958_RS06020 and EC958_RS06040) or EC958_RS13440 | -
3-oxoacyl-[acyl-carrier-protein] reductase (n-C6:0) | 3-Oxohexanoyl-[acyl-carrier protein] + proton + Nicotinamide adenine dinucleotide phosphate - reduced <=> (R)-3-Hydroxyhexanoyl-[acyl-carrier protein] + Nicotinamide adenine dinucleotide phosphate | cytosol | 1.1.1.100 | EC958_RS06030 or EC958_RS02905 or EC958_RS24230 or EC958_RS03625 | -
3-hydroxyacyl-[acyl-carrier-protein] dehydratase (n-C6:0) | (R)-3-Hydroxyhexanoyl-[acyl-carrier protein] => Water + trans-Hex-2-enoyl-[acyl-carrier protein] | cytosol | 4.2.1.59 | - | -
enoyl-[acyl-carrier-protein] reductase (NADH) (n-C6:0) | proton + Nicotinamide adenine dinucleotide - reduced + trans-Hex-2-enoyl-[acyl-carrier protein] => Hexanoyl-ACP (n-C6:0ACP) + Nicotinamide adenine dinucleotide | cytosol | 1.3.1.9 | EC958_RS07830 | -
3-oxoacyl-[acyl-carrier-protein] synthase (n-C8:0) | proton + Hexanoyl-ACP (n-C6:0ACP) + Malonyl-[acyl-carrier protein] => 3-Oxooctanoyl-[acyl-carrier protein] + acyl carrier protein + Carbon dioxide | cytosol | 2.3.1.41 | (EC958_RS06040 and EC958_RS06020) or EC958_RS13440 | -
3-oxoacyl-[acyl-carrier-protein] reductase (n-C8:0) | 3-Oxooctanoyl-[acyl-carrier protein] + proton + Nicotinamide adenine dinucleotide phosphate - reduced <=> (R)-3-Hydroxyoctanoyl-[acyl-carrier protein] + Nicotinamide adenine dinucleotide phosphate | cytosol | 1.1.1.100 | EC958_RS06030 or EC958_RS02905 or EC958_RS24230 or EC958_RS03625 | -
3-hydroxyacyl-[acyl-carrier-protein] dehydratase (n-C8:0) | (R)-3-Hydroxyoctanoyl-[acyl-carrier protein] => Water + trans-Oct-2-enoyl-[acyl-carrier protein] | cytosol | 4.2.1.59 | - | -
enoyl-[acyl-carrier-protein] reductase (NADH) (n-C8:0) | proton + Nicotinamide adenine dinucleotide - reduced + trans-Oct-2-enoyl-[acyl-carrier protein] => Nicotinamide adenine dinucleotide + Octanoyl-ACP (n-C8:0ACP) | cytosol | 1.3.1.9 | EC958_RS07830 | -
3-oxoacyl-[acyl-carrier-protein] synthase (n-C10:0) | proton + Malonyl-[acyl-carrier protein] + Octanoyl-ACP (n-C8:0ACP) => 3-Oxodecanoyl-[acyl-carrier protein] + acyl carrier protein + Carbon dioxide | cytosol | 2.3.1.41 | (EC958_RS06040 and EC958_RS06020) or EC958_RS13440 | -
3-oxoacyl-[acyl-carrier-protein] reductase (n-C10:0) | 3-Oxodecanoyl-[acyl-carrier protein] + proton + Nicotinamide adenine dinucleotide phosphate - reduced <=> (R)-3-Hydroxydecanoyl-[acyl-carrier protein] + Nicotinamide adenine dinucleotide phosphate | cytosol | 1.1.1.100 | EC958_RS24230 or EC958_RS02905 or EC958_RS06030 or EC958_RS03625 | -
3-hydroxyacyl-[acyl-carrier-protein] dehydratase (n-C10:0) | (R)-3-Hydroxydecanoyl-[acyl-carrier protein] => Water + trans-Dec-2-enoyl-[acyl-carrier protein] | cytosol | 4.2.1.59 | - | -
enoyl-[acyl-carrier-protein] reductase (NADH) (n-C10:0) | proton + Nicotinamide adenine dinucleotide - reduced + trans-Dec-2-enoyl-[acyl-carrier protein] => Decanoyl-ACP (n-C10:0ACP) + Nicotinamide adenine dinucleotide | cytosol | 1.3.1.9 | EC958_RS07830 | -
3-oxoacyl-[acyl-carrier-protein] synthase (n-C12:0) | Decanoyl-ACP (n-C10:0ACP) + proton + Malonyl-[acyl-carrier protein] => 3-Oxododecanoyl-[acyl-carrier protein] + acyl carrier protein + Carbon dioxide | cytosol | 2.3.1.41 | (EC958_RS06020 and EC958_RS06040) or EC958_RS13440 | -
3-oxoacyl-[acyl-carrier-protein] reductase (n-C12:0) | 3-Oxododecanoyl-[acyl-carrier protein] + proton + Nicotinamide adenine dinucleotide phosphate - reduced <=> (R)-3-Hydroxydodecanoyl-[acyl-carrier protein] + Nicotinamide adenine dinucleotide phosphate | cytosol | 1.1.1.100 | EC958_RS03625 or EC958_RS02905 or EC958_RS24230 or EC958_RS06030 | -
3-hydroxyacyl-[acyl-carrier-protein] dehydratase (n-C12:0) | (R)-3-Hydroxydodecanoyl-[acyl-carrier protein] => Water + trans-Dodec-2-enoyl-[acyl-carrier protein] | cytosol | 4.2.1.59 | - | -
enoyl-[acyl-carrier-protein] reductase (NADH) (n-C12:0) | proton + Nicotinamide adenine dinucleotide - reduced + trans-Dodec-2-enoyl-[acyl-carrier protein] => Dodecanoyl-ACP (n-C12:0ACP) + Nicotinamide adenine dinucleotide | cytosol | 1.3.1.9 | EC958_RS07830 | -
3-oxoacyl-[acyl-carrier-protein] synthase (n-C14:0) | Dodecanoyl-ACP (n-C12:0ACP) + proton + Malonyl-[acyl-carrier protein] => 3-Oxotetradecanoyl-[acyl-carrier protein] + acyl carrier protein + Carbon dioxide | cytosol | 2.3.1.41 | (EC958_RS06020 and EC958_RS06040) or EC958_RS13440 | -
3-oxoacyl-[acyl-carrier-protein] reductase (n-C14:0) | 3-Oxotetradecanoyl-[acyl-carrier protein] + proton + Nicotinamide adenine dinucleotide phosphate - reduced <=> (R)-3-Hydroxytetradecanoyl-[acyl-carrier protein] + Nicotinamide adenine dinucleotide phosphate | cytosol | 1.1.1.100 | EC958_RS24230 or EC958_RS02905 or EC958_RS06030 or EC958_RS03625 | -
3-hydroxyacyl-[acyl-carrier-protein] dehydratase (n-C14:0) | (R)-3-Hydroxytetradecanoyl-[acyl-carrier protein] => Water + trans-Tetradec-2-enoyl-[acyl-carrier protein] | cytosol | 4.2.1.59 | - | -
enoyl-[acyl-carrier-protein] reductase (NADH) (n-C14:0) | proton + Nicotinamide adenine dinucleotide - reduced + trans-Tetradec-2-enoyl-[acyl-carrier protein] => Myristoyl-ACP (n-C14:0ACP) + Nicotinamide adenine dinucleotide | cytosol | 1.3.1.9 | EC958_RS07830 | -
3-oxoacyl-[acyl-carrier-protein] synthase (n-C16:0) | proton + Malonyl-[acyl-carrier protein] + Myristoyl-ACP (n-C14:0ACP) => 3-Oxohexadecanoyl-[acyl-carrier protein] + acyl carrier protein + Carbon dioxide | cytosol | 2.3.1.41 | (EC958_RS06040 and EC958_RS06020) or EC958_RS13440 | -
3-oxoacyl-[acyl-carrier-protein] reductase (n-C16:0) | 3-Oxohexadecanoyl-[acyl-carrier protein] + proton + Nicotinamide adenine dinucleotide phosphate - reduced <=> R-3-hydroxypalmitoyl-[acyl-carrier protein] + Nicotinamide adenine dinucleotide phosphate | cytosol | 1.1.1.100 | EC958_RS03625 or EC958_RS02905 or EC958_RS24230 or EC958_RS06030 | -
3-hydroxyacyl-[acyl-carrier-protein] dehydratase (n-C16:0) | R-3-hydroxypalmitoyl-[acyl-carrier protein] => Water + trans-Hexadec-2-enoyl-[acyl-carrier protein] | cytosol | 4.2.1.59 | - | -
enoyl-[acyl-carrier-protein] reductase (NADH) (n-C16:0) | proton + Nicotinamide adenine dinucleotide - reduced + trans-Hexadec-2-enoyl-[acyl-carrier protein] => Nicotinamide adenine dinucleotide + Palmitoyl-ACP (n-C16:0ACP) | cytosol | 1.3.1.9 | EC958_RS07830 | -
3-oxoacyl-[acyl-carrier-protein] synthase (n-C18:0) | proton + Malonyl-[acyl-carrier protein] + Palmitoyl-ACP (n-C16:0ACP) => 3-Oxooctadecanoyl-[acyl-carrier protein] + acyl carrier protein + Carbon dioxide | cytosol | 2.3.1.41 | EC958_RS06040 and EC958_RS06020 | -
3-oxoacyl-[acyl-carrier-protein] reductase (n-C18:0) | 3-Oxooctadecanoyl-[acyl-carrier protein] + proton + Nicotinamide adenine dinucleotide phosphate - reduced <=> (R)-3-Hydroxyoctadecanoyl-[acyl-carrier protein] + Nicotinamide adenine dinucleotide phosphate | cytosol | 1.1.1.100 | EC958_RS03625 or EC958_RS24230 or EC958_RS02905 or EC958_RS06030 | -
3-hydroxyacyl-[acyl-carrier-protein] dehydratase (n-C18:0) | (R)-3-Hydroxyoctadecanoyl-[acyl-carrier protein] => Water + trans-octadec-2-enoyl-[acyl-carrier protein] | cytosol | 4.2.1.59 | - | -
enoyl-[acyl-carrier-protein] reductase (NADH) (n-C18:0) | proton + Nicotinamide adenine dinucleotide - reduced + trans-octadec-2-enoyl-[acyl-carrier protein] => Nicotinamide adenine dinucleotide + Octadecanoyl-ACP (n-C18:0ACP) | cytosol | 1.3.1.9 | EC958_RS07830 | -